Path2Models BMID000000142262: Biosynthesis of unsaturated fatty acids
Organism: Dehalococcoides mccartyi DCMB5
5 reactions and 5 genes.
The model assigns no subsystems; reactions are grouped by the KEGG pathway of their KEGG reaction, so a group may be only a fragment of its pathway. Arrows are two-way because the pipeline did not curate directions.

reaction | equation | compartment | EC | gene rule | PMID
R07765 | H(+) + NADH(2-) + (2E)-Octadecenoyl-[acp] ⇌ Octadecanoyl-[acyl-carrier protein] + NAD(+) | intracellular | 1.3.1.93 | dcmb_1131 | -
R07762 | CO(2) + 3-Oxostearoyl-[acp] + holo-[acyl-carrier protein] ⇌ carboxyacetyl-[acyl-carrier protein] + palmitoyl-[acyl-carrier protein] | intracellular | 2.3.1.179, 2.3.1.199, 2.3.1.41 | dcmb_898 | -
R07763 | H(+) + 3-Oxostearoyl-[acp] + NADPH ⇌ 3-Hydroxyoctadecanoyl-[acp] + NADP(+) | intracellular | 1.1.1.100 | dcmb_1136 | -
R07759 | H(+) + 3-oxooctadecanoyl-CoA(4-) + NADPH ⇌ 3-hydroxyoctadecanoyl-CoA(4-) + NADP(+) | intracellular | 1.1.1.-, 1.1.1.211, 1.1.1.330 | dcmb_1136 | -
Palmitoyl-CoA hydrolase | H2O + palmitoyl-CoA ⇌ H(+) + palmitate + CoA | intracellular | 3.1.2.2, 3.1.2.22 | dcmb_880 or dcmb_970 | -

Genes: dcmb_1131, dcmb_898, dcmb_1136, dcmb_880, dcmb_970